One subsystem of model (aimeepotter/Gc_GENRE_2022), a genome-scale metabolic model of an organism or community that the file does not name: 4 reactions and 7 genes.
The model file names no subsystems; reactions are grouped by the subsystem or pathway that their identifiers have in BiGG, VMH, KEGG or MetaCyc, so a group may be only a fragment of its pathway.

1. Murein polymerizing transglycosylase
   2 Undecaprenyl-diphospho-N-acetylmuramoyl-N-acetylglucosamine-L-ala-D-glu-meso-2-6-diaminopimeloyl-D-ala-D-ala [cytosol] → 2 H [cytosol] + two-linked-disacharide-pentapeptide-murein-units-uncrosslinked-middle-of-chain [periplasm] + 2 Undecaprenyl-diphosphate [cytosol]
   Genes: NGO0099 and (Blank or NGO1603)

2. Murein polymerizing transglycosylase 2 (three linked units)
   two-linked-disacharide-pentapeptide-murein-units-uncrosslinked-middle-of-chain [periplasm] + Undecaprenyl-diphospho-N-acetylmuramoyl-N-acetylglucosamine-L-ala-D-glu-meso-2-6-diaminopimeloyl-D-ala-D-ala [cytosol] → H [cytosol] + three-linked-disacharide-pentapeptide-murein-units-uncrosslinked-middle-of-chain [periplasm] + Undecaprenyl-diphosphate [cytosol]
   Genes: NGO0099 and (Blank or NGO1603)

3. Murein crosslinking transpeptidase 1A:(A2pm->D-ala) (periplasm)
   three-linked-disacharide-pentapeptide-murein-units-uncrosslinked-middle-of-chain → 2 D-Alanine + three-disacharide-linked-murein-units-pentapeptide-crosslinked-tetrapeptide-A2pm-D-ala-tetrapeptide-corsslinked-tetrapeptide-A2pm-D-ala--middle-of-chain  (periplasm)
   Genes: NGO1542 or NGO1603 or NGO0099

4. Murein D,D-carboxypeptidase (murein5px4px4p) (periplasm), EC 3.4.16.4
   H2O + three-disacharide-linked-murein-units-pentapeptide-crosslinked-tetrapeptide-A2pm-D-ala-tetrapeptide-corsslinked-tetrapeptide-A2pm-D-ala--middle-of-chain → D-Alanine + three-disacharide-linked-murein-units-tetrapeptide-crosslinked-tetrapeptide-A2pm-D-ala--tetrapeptide-corsslinked-tetrapeptide-A2pm-D-ala--middle-of-chain  (periplasm)
   Genes: NGO0327 or NGO0107 or NGO0443

Genes: NGO1542, NGO1603, NGO0099, NGO0327, NGO0107, NGO0443, Blank

Subsystem: Murein Biosynthesis